A KEGG organism pathway
Organism: Yersinia rochesterensis (Prokaryotes > Bacteria > Enterobacteria > Yersinia)
Derived from the reference map by orthology, which does not show that the pathway is active here.

## Reaction sequence 1
1. D-Fructose 6-phosphate => D-Glucosamine 6-phosphate. L-Glutamine + D-Fructose 6-phosphate <=> L-Glutamate + D-Glucosamine 6-phosphate (R00768, EC 2.6.1.16). Catalysed by glutamine---fructose-6-phosphate transaminase (isomerizing): glmS (CH54_2523).
2. D-Glucosamine 6-phosphate => alpha-D-Glucosamine 1-phosphate. alpha-D-Glucosamine 1-phosphate <=> D-Glucosamine 6-phosphate (R02060, EC 5.4.2.10). Catalysed by phosphoglucosamine mutase: glmM (CH54_1984).
3. alpha-D-Glucosamine 1-phosphate => N-Acetyl-alpha-D-glucosamine 1-phosphate. Acetyl-CoA + alpha-D-Glucosamine 1-phosphate <=> CoA + N-Acetyl-alpha-D-glucosamine 1-phosphate (R05332, EC 2.3.1.157). Catalysed by bifunctional UDP-N-acetylglucosamine pyrophosphorylase / glucosamine-1-phosphate N-acetyltransferase: glmU (CH54_2524).
4. N-Acetyl-alpha-D-glucosamine 1-phosphate => UDP-N-acetyl-alpha-D-glucosamine. UTP + N-Acetyl-alpha-D-glucosamine 1-phosphate <=> Diphosphate + UDP-N-acetyl-alpha-D-glucosamine (R00416, EC 2.7.7.23). Catalysed by bifunctional UDP-N-acetylglucosamine pyrophosphorylase / glucosamine-1-phosphate N-acetyltransferase: glmU.
5. UDP-N-acetyl-alpha-D-glucosamine => UDP-N-acetyl-3-(1-carboxyvinyl)-D-glucosamine. Phosphoenolpyruvate + UDP-N-acetyl-alpha-D-glucosamine <=> UDP-N-acetyl-3-(1-carboxyvinyl)-D-glucosamine + Orthophosphate (R00660, EC 2.5.1.7). Catalysed by UDP-N-acetylglucosamine 1-carboxyvinyltransferase: murA (CH54_3024).
6. UDP-N-acetyl-3-(1-carboxyvinyl)-D-glucosamine => UDP-N-acetylmuramate. UDP-N-acetylmuramate + NAD+ <=> UDP-N-acetyl-3-(1-carboxyvinyl)-D-glucosamine + NADH + H+ (R03191, EC 1.3.1.98). Catalysed by UDP-N-acetylmuramate dehydrogenase: murB (CH54_2862). Alternatively: UDP-N-acetylmuramate + NADP+ <=> UDP-N-acetyl-3-(1-carboxyvinyl)-D-glucosamine + NADPH + H+ (R03192, EC 1.3.1.98). Catalysed by UDP-N-acetylmuramate dehydrogenase: murB.

## Reaction sequence 2
1. Sedoheptulose 7-phosphate <=> D-glycero-beta-D-manno-Heptose 7-phosphate (R05645, EC 5.3.1.28). Catalysed by D-sedoheptulose 7-phosphate isomerase: gmhA (CH54_3580).
2. D-glycero-beta-D-manno-Heptose 7-phosphate => D-glycero-beta-D-manno-Heptose 1,7-bisphosphate. ATP + D-glycero-beta-D-manno-Heptose 7-phosphate <=> ADP + D-glycero-beta-D-manno-Heptose 1,7-bisphosphate (R05646, EC 2.7.1.167). Catalysed by D-beta-D-heptose 7-phosphate kinase / D-beta-D-heptose 1-phosphate adenosyltransferase: rfaE1 (CH54_3114).
3. D-glycero-beta-D-manno-Heptose 1,7-bisphosphate => D-glycero-beta-D-manno-Heptose 1-phosphate. D-glycero-beta-D-manno-Heptose 1,7-bisphosphate + H2O <=> D-glycero-beta-D-manno-Heptose 1-phosphate + Orthophosphate (R05647, EC 3.1.3.82). Catalysed by D-glycero-D-manno-heptose 1,7-bisphosphate phosphatase: gmhB (CH54_3554).
4. D-glycero-beta-D-manno-Heptose 1-phosphate => ADP-D-glycero-beta-D-manno-heptose. ATP + D-glycero-beta-D-manno-Heptose 1-phosphate <=> Diphosphate + ADP-D-glycero-beta-D-manno-heptose (R05644, EC 2.7.7.70). Catalysed by D-beta-D-heptose 7-phosphate kinase / D-beta-D-heptose 1-phosphate adenosyltransferase: rfaE1.
5. ADP-D-glycero-beta-D-manno-heptose <=> ADP-L-glycero-beta-D-manno-heptose (R05176, EC 5.1.3.20). Catalysed by ADP-L-glycero-D-manno-heptose 6-epimerase: rfaD (CH54_2654).

## Reaction sequence 3
1. D-Ribulose 5-phosphate => D-Arabinose 5-phosphate. D-Arabinose 5-phosphate <=> D-Ribulose 5-phosphate (R01530, EC 5.3.1.13). Catalysed by arabinose-5-phosphate isomerase: CH54_3016.
2. D-Arabinose 5-phosphate => 3-Deoxy-D-manno-octulosonate 8-phosphate. 3-Deoxy-D-manno-octulosonate 8-phosphate + Orthophosphate <=> Phosphoenolpyruvate + D-Arabinose 5-phosphate + H2O (R03254, EC 2.5.1.55). Catalysed by 2-dehydro-3-deoxyphosphooctonate aldolase (KDO 8-P synthase): kdsA (CH54_651).
3. 3-Deoxy-D-manno-octulosonate 8-phosphate => 3-Deoxy-D-manno-octulosonate. 3-Deoxy-D-manno-octulosonate 8-phosphate + H2O <=> 3-Deoxy-D-manno-octulosonate + Orthophosphate (R03350, EC 3.1.3.45). Catalysed by 3-deoxy-D-manno-octulosonate 8-phosphate phosphatase (KDO 8-P phosphatase): CH54_3015.
4. 3-Deoxy-D-manno-octulosonate => CMP-3-deoxy-D-manno-octulosonate. CTP + 3-Deoxy-D-manno-octulosonate <=> Diphosphate + CMP-3-deoxy-D-manno-octulosonate (R03351, EC 2.7.7.38). Catalysed by 3-deoxy-manno-octulosonate cytidylyltransferase (CMP-KDO synthetase): kdsB (CH54_4104).

## Reaction sequence 4
1. UDP-glucose => UDP-glucuronate. UDP-glucose + H2O + 2 NAD+ <=> UDP-glucuronate + 2 NADH + 2 H+ (R00286, EC 1.1.1.22). Catalysed by UDPglucose 6-dehydrogenase: CH54_556.
2. UDP-glucuronate => UDP-L-Ara4O. UDP-glucuronate + NAD+ <=> UDP-L-Ara4O + CO2 + NADH + H+ (R07658, EC 1.1.1.305). Catalysed by UDP-4-amino-4-deoxy-L-arabinose formyltransferase / UDP-glucuronic acid dehydrogenase (UDP-4-keto-hexauronic acid decarboxylating): CH54_266.
3. UDP-L-Ara4O => UDP-L-Ara4N. UDP-L-Ara4O + L-Glutamate <=> UDP-L-Ara4N + 2-Oxoglutarate (R07659, EC 2.6.1.87). Catalysed by UDP-4-amino-4-deoxy-L-arabinose-oxoglutarate aminotransferase: CH54_264.
4. UDP-L-Ara4N => UDP-L-Ara4FN. 10-Formyltetrahydrofolate + UDP-L-Ara4N <=> Tetrahydrofolate + UDP-L-Ara4FN (R07660, EC 2.1.2.13). Catalysed by UDP-4-amino-4-deoxy-L-arabinose formyltransferase / UDP-glucuronic acid dehydrogenase (UDP-4-keto-hexauronic acid decarboxylating): CH54_266.
5. UDP-L-Ara4FN => Undecaprenyl phosphate alpha-L-Ara4FN. UDP-L-Ara4FN + di-trans,poly-cis-Undecaprenyl phosphate <=> Undecaprenyl phosphate alpha-L-Ara4FN + UDP (R07661, EC 2.4.2.53). Catalysed by undecaprenyl-phosphate 4-deoxy-4-formamido-L-arabinose transferase: CH54_265.
6. Undecaprenyl phosphate alpha-L-Ara4FN => Undecaprenyl phosphate alpha-L-Ara4N. Undecaprenyl phosphate alpha-L-Ara4FN + H2O <=> Undecaprenyl phosphate alpha-L-Ara4N + Formate (R07662, EC 3.5.1.-). Catalysed by undecaprenyl phosphate-alpha-L-ara4FN deformylase: CH54_267.

## Reaction sequence 5
1. UDP-N-acetyl-alpha-D-glucosamine => UDP-2-acetamido-2,6-dideoxy-beta-L-arabino-hexos-4-ulose. UDP-N-acetyl-alpha-D-glucosamine <=> UDP-2-acetamido-2,6-dideoxy-beta-L-arabino-hexos-4-ulose + H2O (R09697, EC 4.2.1.115). Catalysed by UDP-N-acetylglucosamine 4,6-dehydratase: CH54_3603.
2. UDP-2-acetamido-2,6-dideoxy-beta-L-arabino-hexos-4-ulose <=> UDP-2-acetamido-2,6-dideoxy-beta-L-lyxo-4-hexulose (R12553, EC 1.1.1.367). Catalysed by UDP-2-acetamido-2,6-beta-L-arabino-hexul-4-ose reductase: CH54_3602.
3. UDP-2-acetamido-2,6-dideoxy-beta-L-lyxo-4-hexulose => UDP-2-acetamido-2,6-dideoxy-beta-L-talose. UDP-2-acetamido-2,6-dideoxy-beta-L-lyxo-4-hexulose + NADPH + H+ <=> UDP-2-acetamido-2,6-dideoxy-beta-L-talose + NADP+ (R12552, EC 1.1.1.367). Catalysed by UDP-2-acetamido-2,6-beta-L-arabino-hexul-4-ose reductase: CH54_3602.
4. UDP-2-acetamido-2,6-dideoxy-beta-L-talose <=> UDP-N-acetyl-beta-L-fucosamine (R10676, EC 5.1.3.28). Catalysed by UDP-N-acetyl-L-fucosamine synthase: CH54_3601.

## Reaction sequence 6
1. D-Glucose 1-phosphate => dTDP-glucose. dTTP + D-Glucose 1-phosphate <=> Diphosphate + dTDP-glucose (R02328, EC 2.7.7.24). Catalysed by glucose-1-phosphate thymidylyltransferase: rfbA (CH54_2755).
2. dTDP-glucose => dTDP-4-oxo-6-deoxy-D-glucose. dTDP-glucose <=> dTDP-4-oxo-6-deoxy-D-glucose + H2O (R06513, EC 4.2.1.46). Catalysed by dTDP-glucose 4,6-dehydratase: rfbB (CH54_2754).
3. dTDP-4-oxo-6-deoxy-D-glucose => dTDP-4-amino-4,6-dideoxy-D-galactose. dTDP-4-amino-4,6-dideoxy-D-galactose + 2-Oxoglutarate <=> dTDP-4-oxo-6-deoxy-D-glucose + L-Glutamate (R04438, EC 2.6.1.59). Catalysed by dTDP-4-amino-4,6-dideoxygalactose transaminase: wecE (CH54_2757).
4. dTDP-4-amino-4,6-dideoxy-D-galactose => dTDP-4-acetamido-4,6-dideoxy-alpha-D-galactose. Acetyl-CoA + dTDP-4-amino-4,6-dideoxy-D-galactose <=> CoA + dTDP-4-acetamido-4,6-dideoxy-alpha-D-galactose (R10142, EC 2.3.1.210). Catalysed by dTDP-4-amino-4,6-dideoxy-D-galactose acyltransferase: wecD (CH54_2756).

## Reaction sequence 7
1. alpha-D-Glucose => alpha-D-Glucose 6-phosphate. ATP + alpha-D-Glucose <=> ADP + alpha-D-Glucose 6-phosphate (R01786, EC 2.7.1.2). Catalysed by glucokinase: glk (CH54_1272).
2. alpha-D-Glucose 6-phosphate => D-Glucose 1-phosphate. D-Glucose 1-phosphate <=> alpha-D-Glucose 6-phosphate (R00959, EC 5.4.2.2). Catalysed by phosphoglucomutase: pgm (CH54_1171).
3. D-Glucose 1-phosphate => UDP-glucose. UTP + D-Glucose 1-phosphate <=> Diphosphate + UDP-glucose (R00289, EC 2.7.7.9). Catalysed by UTP--glucose-1-phosphate uridylyltransferase: galU (CH54_987), galU (CH54_988).

## Reaction sequence 8
1. alpha-D-Galactose => alpha-D-Galactose 1-phosphate. ATP + alpha-D-Galactose <=> ADP + alpha-D-Galactose 1-phosphate (R01092, EC 2.7.1.6). Catalysed by galactokinase: galK (CH54_1120).
2. alpha-D-Galactose 1-phosphate => UDP-alpha-D-galactose. UDP-glucose + alpha-D-Galactose 1-phosphate <=> D-Glucose 1-phosphate + UDP-alpha-D-galactose (R00955, EC 2.7.7.12). Catalysed by UDPglucose--hexose-1-phosphate uridylyltransferase: galT (CH54_1119).

## Reaction sequence 9
1. UDP-N-acetyl-alpha-D-glucosamine <=> UDP-N-acetyl-D-mannosamine (R00420, EC 5.1.3.14). Catalysed by UDP-N-acetylglucosamine 2-epimerase (non-hydrolysing): CH54_2752.
2. UDP-N-acetyl-D-mannosamine => UDP-N-acetyl-D-mannosaminouronate. UDP-N-acetyl-D-mannosamine + 2 NAD+ + H2O <=> UDP-N-acetyl-D-mannosaminouronate + 2 NADH + 2 H+ (R03317, EC 1.1.1.336). Catalysed by UDP-N-acetyl-D-mannosaminuronic acid dehydrogenase: CH54_2753.

## Reaction sequence 10 (genes listed for only part of it)
1. Sedoheptulose 7-phosphate <=> D-glycero-alpha-D-manno-Heptose 7-phosphate (R09769, EC 5.3.1.28). Catalysed by D-sedoheptulose 7-phosphate isomerase: gmhA.
2. D-glycero-alpha-D-manno-Heptose 7-phosphate => D-glycero-alpha-D-manno-Heptose 1,7-bisphosphate. Reaction R09770. No gene is listed for this step.
3. D-glycero-alpha-D-manno-Heptose 1,7-bisphosphate => D-glycero-alpha-D-manno-Heptose 1-phosphate. D-glycero-alpha-D-manno-Heptose 1,7-bisphosphate + H2O <=> D-glycero-alpha-D-manno-Heptose 1-phosphate + Orthophosphate (R09771, EC 3.1.3.83). Catalysed by D-glycero-D-manno-heptose 1,7-bisphosphate phosphatase: gmhB.
4. D-glycero-alpha-D-manno-Heptose 1-phosphate => GDP-D-glycero-alpha-D-manno-heptose. Reaction R09772. No gene is listed for this step.

## Further reactions
UDP-N-acetyl-alpha-D-glucosamine => UDP-2-acetamido-4-dehydro-2,6-dideoxyglucose. UDP-N-acetyl-alpha-D-glucosamine <=> UDP-2-acetamido-4-dehydro-2,6-dideoxyglucose + H2O (R10266, EC 4.2.1.135). Catalysed by UDP-N-acetylglucosamine 4,6-dehydratase: CH54_3739.
D-Fructose 6-phosphate <=> D-Mannose 6-phosphate. D-Mannose 6-phosphate <=> D-Fructose 6-phosphate (R00772, EC 5.3.1.8). Catalysed by mannose-6-phosphate isomerase: manA (CH54_441).
1,6-Anhydro-N-acetyl-beta-muramate => N-Acetylmuramic acid 6-phosphate. ATP + 1,6-Anhydro-N-acetyl-beta-muramate + H2O <=> ADP + N-Acetylmuramic acid 6-phosphate (R12755, EC 2.7.1.170). Catalysed by anhydro-N-acetylmuramic acid kinase: CH54_319.
N-Acetyl-D-glucosamine => N-Acetyl-D-glucosamine 6-phosphate. ATP + N-Acetyl-D-glucosamine <=> ADP + N-Acetyl-D-glucosamine 6-phosphate (R01201, EC 2.7.1.59). Catalysed by N-acetylglucosamine kinase: CH54_107.
UDP-glucose <=> UDP-alpha-D-galactose (R00291, EC 5.1.3.2). Catalysed by UDP-glucose 4-epimerase: galE (CH54_1118), galE (CH54_3741).
D-Glucose 1-phosphate => ADP-glucose. ATP + D-Glucose 1-phosphate <=> Diphosphate + ADP-glucose (R00948, EC 2.7.7.27). Catalysed by glucose-1-phosphate adenylyltransferase: glgC (CH54_2345), glgC (CH54_832).
alpha-D-Glucose 6-phosphate <=> D-Fructose 6-phosphate (R13199, EC 5.3.1.9). Catalysed by glucose-6-phosphate isomerase: CH54_2915.
D-Fructose => D-Fructose 6-phosphate. ATP + D-Fructose <=> ADP + D-Fructose 6-phosphate (R00760, EC 2.7.1.4). Catalysed by fructokinase: CH54_3639.

The pathway described above: Biosynthesis of nucleotide sugars - Yersinia rochesterensis
KEGG pathway ykr01250
Class: Pathway map

## Modules complete in this genome
CMP-KDO biosynthesis, ribulose-5P => CMP-KDO (M00063)
ADP-LDmanHep biosynthesis, sedoheptulose-7P => ADP-LDmanHep (M00064)
UDP-Glc biosynthesis, Glc => UDP-Glc (M00549)
Und-P-alpha-L-Ara4N biosynthesis, UDP-Glc => UDP-L-Ara4FN => Und-P-alpha-L-Ara4N (M00761)
UDP-Gal biosynthesis, Gal => UDP-Gal (M00554)
UDP-L-FucNAc biosynthesis, UDP-GlcNAc => UDP-L-FucNAc (M00923)
UDP-GlcNAc biosynthesis, prokaryotes, Fru-6P => UDP-GlcNAc (M00909)
UDP-MurNAc biosynthesis, Fru-6P => UDP-MurNAc (M00995)
UDP-ManNAcA biosynthesis, UDP-GlcNAc => UDP-ManNAcA (M01014)
dTDP-D-Fuc4NAc biosynthesis, Glc-1P => dTDP-D-Fuc4NAc (M01025)
